Transport, ER membrane in Yarrowia lipolytica
Subsystem of v4.1.2 (JBiaggi/GECKO), a genome-scale metabolic model of Yarrowia lipolytica. It holds 6 reactions.

reaction | equation | compartment | EC | gene rule | PMID
diglyceride transport, cytoplasm-ER membrane | diglyceride [cytoplasm] → diglyceride [endoplasmic reticulum membrane] | several | - | - | -
diglyceride transport, cytoplasm-ER membrane (reversible) | diglyceride [endoplasmic reticulum membrane] → diglyceride [cytoplasm] | several | - | - | -
1-phosphatidyl-1D-myo-inositol transport, cytoplasm-ER membrane | 1-phosphatidyl-1D-myo-inositol [cytoplasm] → 1-phosphatidyl-1D-myo-inositol [endoplasmic reticulum membrane] | several | - | - | -
1-phosphatidyl-1D-myo-inositol transport, cytoplasm-ER membrane (reversible) | 1-phosphatidyl-1D-myo-inositol [endoplasmic reticulum membrane] → 1-phosphatidyl-1D-myo-inositol [cytoplasm] | several | - | - | -
linoleoyl-CoA transport, cytoplasm-ER membrane | linoleoyl-CoA [cytoplasm] → linoleoyl-CoA [endoplasmic reticulum membrane] | several | - | - | -
linoleoyl-CoA transport, cytoplasm-ER membrane (reversible) | linoleoyl-CoA [endoplasmic reticulum membrane] → linoleoyl-CoA [cytoplasm] | several | - | - | -